Pathway: Pentose and glucuronate interconversions - Vibrio cholerae O1 IEC224
KEGG pathway vci00040
Organism: Vibrio cholerae O1 IEC224 (Prokaryotes > Bacteria > other Gammaproteobacteria > Vibrio)
The steps and any description are KEGG's general ones. This genome's genes are matched to them by orthology.
Class: Metabolism > Carbohydrate metabolism

[Reactions]
UDP-glucose <=> UDP-glucuronate. UDP-glucose + H2O + 2 NAD+ <=> UDP-glucuronate + 2 NADH + 2 H+ (R00286, EC 1.1.1.22). Catalysed by UDPglucose 6-dehydrogenase: O3Y_17173.
D-Glucose 1-phosphate => UDP-glucose. UTP + D-Glucose 1-phosphate <=> Diphosphate + UDP-glucose (R00289, EC 2.7.7.9). Catalysed by UTP--glucose-1-phosphate uridylyltransferase: O3Y_01820.
3-Dehydro-L-gulonate 6-phosphate => L-Xylulose 5-phosphate. 3-Dehydro-L-gulonate 6-phosphate + H+ <=> L-Xylulose 5-phosphate + CO2 (R07125, EC 4.1.1.85). Catalysed by 3-dehydro-L-gulonate-6-phosphate decarboxylase: ulaD (O3Y_14598).
D-Ribulose 5-phosphate <=> D-Xylulose 5-phosphate (R01529, EC 5.1.3.1). Catalysed by ribulose-phosphate 3-epimerase: O3Y_12570.
L-Ribulose 5-phosphate <=> L-Xylulose 5-phosphate (R03244, EC 5.1.3.22). Catalysed by L-ribulose-5-phosphate 3-epimerase: O3Y_14593.
L-Ribulose 5-phosphate <=> D-Xylulose 5-phosphate (R05850, EC 5.1.3.4). Catalysed by L-ribulose-5-phosphate 4-epimerase: araD (O3Y_14608).
